One subsystem of AGORA2 Escherichia coli 3431, a genome-scale metabolic model of Escherichia coli 3431, version 2.01: 15 reactions and 19 genes.

1. Erythrose 4-phosphate dehydrogenase, EC 1.2.1.72
   D-Erythrose 4-phosphate + H2O + NAD+ <-> 4-Phospho-D-erythronate + 2 H+ + NADH  (cytosol)
   Genes: 670892.3.243.peg or 670892.3.522.peg
   MetaNetX MNXR1822

2. Erythronate 4-phosphate (4per) dehydrogenase, EC 1.1.1.290
   4-Phospho-D-erythronate + NAD+ <-> H+ + NADH + 2-Oxo-3-hydroxy-4-phosphobutanoate  (cytosol)
   Genes: 670892.3.4267_3.peg
   MetaNetX MNXR4160

3. O-Phospho-4-hydroxy-L-threonine:2-oxoglutarate aminotransferase, EC 2.6.1.52
   L-glutamate + 2-Oxo-3-hydroxy-4-phosphobutanoate <-> 2-Oxoglutarate + O-Phospho-4-hydroxy-L-threonine  (cytosol)
   Genes: 670892.3.612.peg
   MetaNetX MNXR32039

4. 4-Hydroxy-L-threonine synthase, EC 4.2.3.1
   H2O + O-Phospho-4-hydroxy-L-threonine -> 4-Hydroxy-L-threonine + phosphate  (cytosol)
   Genes: EC3431_RS07085 or WP_000781063.1
   MetaNetX MNXR239

5. NAD-dependent threonine 4-phosphate dehydrogenase, EC 1.1.1.262
   NAD+ + O-Phospho-4-hydroxy-L-threonine <-> 2-Amino-3-oxo-4-phosphonooxybutyrate + H+ + NADH  (cytosol)
   Genes: 670892.3.3663_6.peg
   MetaNetX MNXR85368

6. 4-hydroxythreonine-4-phosphate dehydrogenase, EC 1.1.1.262
   2-Amino-3-oxo-4-phosphonooxybutyrate + H+ -> 3-Amino-2-oxopropyl phosphate + CO2  (cytosol)
   Genes: EC3431_RS07315 or WP_000241277.1
   MetaNetX MNXR85587

7. pyridoxine 5-phosphate synthase, EC 2.6.99.2
   3-Amino-2-oxopropyl phosphate + 1-deoxy-D-xylulose 5-phosphate -> 2 H2O + H+ + Pyridoxine 5-phosphate + phosphate  (cytosol)
   Genes: 670892.3.4504.peg
   MetaNetX MNXR8716

8. Pyridoxine 5-Phosphate Oxidase, EC 1.4.3.5
   O2 + Pyridoxine 5-phosphate -> Hydrogen peroxide + Pyridoxal 5-phosphate  (cytosol)
   Genes: 670892.3.810.peg
   MetaNetX MNXR4138

9. Pyridoxal 5-Phosphate Phosphatase, EC 3.1.3.74
   H2O + Pyridoxal 5-phosphate -> phosphate + Pyridoxal  (cytosol)
   Genes: 670892.3.5244_16.peg
   Rhea 20536; KEGG R00173; MetaNetX MNXR103368

10. Pyridoxal Kinase, EC 2.7.1.35
   ATP + Pyridoxal -> ADP + H+ + Pyridoxal 5-phosphate  (cytosol)
   Genes: 670892.3.4346_11.peg or 670892.3.806_11.peg or 670892.3.808_11.peg
   Rhea 10227; KEGG R00174; MetaNetX MNXR103361

11. pyridoxine 5-phosphate oxidase (anaerboic, EC 1.4.3.5
   NAD+ + Pyridoxine 5-phosphate -> H+ + NADH + Pyridoxal 5-phosphate  (cytosol)

12. 4-(phosphonooxy)threonine:NAD oxidoreductase
   NAD+ + O-Phospho-4-hydroxy-L-threonine <-> 3-Amino-2-oxopropyl phosphate + CO2 + NADH  (cytosol)
   Genes: WP_000241277.1 or EC3431_RS07315

13. Pyridoxamine Kinase, EC 2.7.1.35
   ATP + Pyridoxamine -> ADP + H+ + Pyridoxamine 5-phosphate  (cytosol)
   Genes: EC3431_RS04205 or (WP_000241662.1 or EC3431_RS07080)
   Rhea 25107; KEGG R02493; MetaNetX MNXR103357

14. Pyridoxamine 5-Phosphate Oxidase, EC 1.4.3.5
   H2O + O2 + Pyridoxamine 5-phosphate -> Hydrogen peroxide + Ammonium + Pyridoxal 5-phosphate  (cytosol)
   Genes: EC3431_RS19235
   MetaNetX MNXR84084

15. Pyridoxine Kinase, EC 2.7.1.35
   ATP + Pyridoxine -> ADP + H+ + Pyridoxine 5-phosphate  (cytosol)
   Genes: EC3431_RS04205 or (WP_000241662.1 or EC3431_RS07080)
   Rhea 25111; KEGG R01909; MetaNetX MNXR103362

Subsystem: Vitamin B6 metabolism